Cardiolipin Biosynthesis CL(12:0/14:1(11Z)/18:1(9Z)/18:1(9Z)) (PW006510)

Organism: Saccharomyces cerevisiae S288C
Source: YMDB

Proteins
Probable 1-acyl-sn-glycerol-3-phosphate acyltransferase (SLC1, YDL052C, P33333); Glycerol-3-phosphate O-acyltransferase 1 (GPT1, YBL011W, P32784); Glycerol-3-phosphate O-acyltransferase 2 (GPT2, YKR067W, P36148); Lysophospholipid acyltransferase (ALE1, YOR175C, Q08548); CDP-diacylglycerol--glycerol-3-phosphate 3-phosphatidyltransferase (PGS1, YCL004W, P25578); Phosphatidate cytidylyltransferase (CDS1, YBR029C, P38221); Cardiolipin synthase (CRD1, YDL142C, Q07560); Lipase 5 (TGL5, YOR081C, Q12043); Lipase 4 (TGL4, YKR089C, P36165); Phosphatidylglycerophosphatase GEP4, mitochondrial (GEP4, YHR100C, P38812); Taz1p (N1NWI7); Cld1p (N1P9W4); Mitochondrial distribution and morphology protein 35 (MDM35, YKL053C-A, O60200); Mitochondrial distribution and morphology protein 10 (MDM10, YAL010C, P18409); Maintenance of mitochondrial morphology protein 1 (MMM1, YLL006W, P41800); Mitochondrial distribution and morphology protein 34 (MDM34, YGL219C, P53083); Phosphatidate cytidylyltransferase, mitochondrial (TAM41, YGR046W, P53230); Protein UPS1, mitochondrial (UPS1, YLR193C, Q05776); Lysophosphatidic acid:oleoyl-CoA acyltransferase 1 (LOA1, YPR139C, Q06508); Mitochondrial distribution and morphology protein 12 (MDM12, YOL009C, Q92328)

Metabolites
Coenzyme A; Glycerol 3-phosphate; Pyrophosphate; LPA(16:0/0:0); Cytidine triphosphate; Palmityl-CoA; Dihydroxyacetone phosphate; Cytidine monophosphate; NADPH; NADP; hexadec-2-enoyl-CoA; palmitoyl-CoA; hydron; water; phosphate; PA(16:0/16:1(9Z)); CL(12:0/14:1(11Z)/18:1(9Z)/18:1(9Z)); 1-MLCL(0:0/16:0/16:0/16:0); 2-MLCL(16:0/16:0/16:0/0:0); CDP-DG(12:0/14:1(11Z)); CDP-DG(18:1(9Z)/18:1(9Z)); PA(12:0/14:1(11Z)); PGP(16:0/16:0); PG(16:0/16:0); Glycerone phosphate

Reactions of these enzymes among the pathway's metabolites
1. PA(12:0/14:1(11Z)) + Hydrogen Ion + Cytidine triphosphate => Pyrophosphate + CDP-DG(12:0/14:1(11Z)); enzyme: Phosphatidate cytidylyltransferase (CDS1), Phosphatidate cytidylyltransferase, mitochondrial (TAM41)
2. CDP-DG(12:0/14:1(11Z)) + Glycerol 3-phosphate => PGP(16:0/16:0) + Hydrogen Ion + Cytidine monophosphate; enzyme: CDP-diacylglycerol--glycerol-3-phosphate 3-phosphatidyltransferase (PGS1)
3. PGP(16:0/16:0) + water => phosphate + PG(16:0/16:0); enzyme: Phosphatidylglycerophosphatase GEP4, mitochondrial (GEP4)
4. PG(16:0/16:0) + CDP-DG(18:1(9Z)/18:1(9Z)) => Cytidine monophosphate + Hydrogen Ion + CL(12:0/14:1(11Z)/18:1(9Z)/18:1(9Z)); enzyme: Cardiolipin synthase (CRD1)
5. CL(12:0/14:1(11Z)/18:1(9Z)/18:1(9Z)) => 1-MLCL(0:0/16:0/16:0/16:0); enzyme: Cld1p (N1P9W4)
6. 2-MLCL(16:0/16:0/16:0/0:0) => CL(12:0/14:1(11Z)/18:1(9Z)/18:1(9Z)); enzyme: Taz1p (N1NWI7)